Phospholipid Biosynthesis CL(16:0/i-19:0/16:0/i-19:0) (SMP0122049, PW123357)

Organism: Pseudomonas aeruginosa
Category: Metabolite Pathway / Metabolic
Propagated by homology from SMP0001766

Description:
Phospholipids are membrane components in P. aeruginosa. All phospholipids contain sn-glycerol-3-phosphate esterified with fatty acids at the sn-1 and sn-2 positions. The reaction starts from a glycerone phosphate (dihydroxyacetone phosphate) produced in glycolysis. The glycerone phosphate is transformed into an sn-glycerol 3-phosphate (glycerol 3 phosphate) by NADPH-driven glycerol-3-phosphate dehydrogenase. sn-Glycerol 3-phosphate is transformed to a 1-acyl-sn-glycerol 3-phosphate (lysophosphatidic acid). This can be achieved by an sn-glycerol-3-phosphate acyltransferase that interacts either with a long-chain acyl-CoA or with an acyl-[acp]. The 1-acyl-sn-glycerol 3-phosphate is transformed into a 1,2-diacyl-sn-glycerol 3-phosphate (phosphatidic acid) through a 1-acylglycerol-3-phosphate O-acyltransferase. This compound is then converted into a CPD-diacylglycerol through a CTP phosphatidate cytididyltransferase. CPD-diacylglycerol can be transformed either into an L-1-phosphatidylserine or an L-1-phosphatidylglycerol-phosphate through a phosphatidylserine synthase or a phosphatidylglycerophosphate synthase, respectively. The L-1-phosphatidylserine transforms into L-1-phosphatidylethanolamine through a phosphatidylserine decarboxylase. On the other hand, L-1-phosphatidylglycerol-phosphate gets transformed into an L-1-phosphatidyl-glycerol through a phosphatidylglycerophosphatase. These 2 products combine to produce a cardiolipin and an ethanolamine. The L-1 phosphatidyl-glycerol can also interact with cardiolipin synthase resulting in a glycerol and a cardiolipin.

Steps:
1. Dihydroxyacetone phosphate + Hydrogen Ion + NADPH => NADP + Glycerol 3-phosphate; catalysed by glycerol-3-phosphate dehydrogenase (aerobic); EC 1.1.1.94
2. acyl-[acp] + Glycerol 3-phosphate => a holo-[acyl-carrier protein] + LPA(16:0/0:0); catalysed by Glycerol-3-phosphate acyltransferase (plsB); EC 2.3.1.15
3. LPA(16:0/0:0) + acyl-[acp] => a holo-[acyl-carrier protein] + PA(16:0/i-19:0); EC 2.3.1.51
4. PA(16:0/i-19:0) + Cytidine triphosphate + Hydrogen Ion => CDP-DG(16:0/i-19:0) + Pyrophosphate
5. CDP-DG(16:0/i-19:0) + Glycerol 3-phosphate => Cytidine monophosphate + Hydrogen Ion + PGP(16:0/i-19:0); EC 2.7.8.5
6. Water + PGP(16:0/i-19:0) => PG(16:0/i-19:0) + Phosphate; catalysed by phosphatidylglycerophosphatase
7. 2 PG(16:0/i-19:0) => Glycerol + CL(16:0/i-19:0/16:0/i-19:0); catalysed by cardiolipin synthase (clsA); EC 2.7.8.-
8. CDP-DG(16:0/i-19:0) + L-Serine => Cytidine monophosphate + Hydrogen Ion + PS(16:0/i-19:0)
9. Hydrogen Ion + PS(16:0/i-19:0) => PE(16:0/i-19:0) + Carbon dioxide; catalysed by Phosphatidylserine decarboxylase proenzyme (psd)
10. PG(16:0/i-19:0) + PE(16:0/i-19:0) => Ethanolamine + CL(16:0/i-19:0/16:0/i-19:0)
11. Isononadecanoyl-CoA + LPA(16:0/0:0) => Coenzyme A + PA(16:0/i-19:0)
12. Palmityl-CoA + Glycerol 3-phosphate => Coenzyme A + LPA(16:0/0:0); catalysed by Glycerol-3-phosphate acyltransferase (plsB)

Linked pathways:
Glycolysis and Pyruvate Dehydrogenase (SMP0000807) via Dihydroxyacetone phosphate

Proteins:
Cardiolipin synthase A (clsA, B7V5T6); acyl-[acp]; Phosphatidylserine decarboxylase proenzyme (psd, A6VD70); Glycerol-3-phosphate acyltransferase (plsB, B7V2U0)

Metabolites:
CDP-DG(16:0/i-19:0); CL(16:0/i-19:0/16:0/i-19:0); Carbon dioxide; Coenzyme A; Cytidine monophosphate; Cytidine triphosphate; Dihydroxyacetone phosphate; Ethanolamine; Glycerol; Glycerol 3-phosphate; Hydrogen Ion; Isononadecanoyl-CoA; L-Serine; LPA(16:0/0:0); NADP; NADPH; PA(16:0/i-19:0); PE(16:0/i-19:0); PG(16:0/i-19:0); PGP(16:0/i-19:0); PS(16:0/i-19:0); Palmityl-CoA; Phosphate; Pyrophosphate; Water; a holo-[acyl-carrier protein]

References:
PMID 17038190, PMID 28767643, PMID 8654980, PMID 10984043, PMID 19047519